Path2Models BMID000000142813: Zeatin biosynthesis
Organism: Borrelia burgdorferi (strain JD1)
1 reaction and 1 gene.
The model assigns no subsystems; reactions are grouped by the KEGG pathway of their KEGG reaction, so a group may be only a fragment of its pathway. Arrows are two-way because the pipeline did not curate directions.

- Dimethylallyl diphosphate + polynucleotide <-> diphosphate(3-) + tRNA containing 6-isopentenyladenosine in the intracellular. delta2-isopentenyl-diphosphate:tRNA isopentenyltransferase (EC 2.5.1.75, 2.5.1.8), encoded by BbuJD1_0821. KEGG R01122.